One subsystem of SGB_006 (petemeng/metagenomics-best-practices), a genome-scale metabolic model of an organism or community that the file does not name: 5 reactions and 8 genes.

- H2O + NAD + Benzaldehyde ⇌ 2 H+ + NADH + Benzoate in the cytosol. Benzaldehyde:NAD+ oxidoreductase (EC 1.2.1.29), encoded by SGB_006__k141_28413_9 or SGB_006__k141_51712_1. KEGG R01419, R01486; MetaNetX MNXR96365.
- H2O + NAD + Gentisate aldehyde ⇌ 2 H+ + NADH + Gentisate in the cytosol. Gentisate aldehyde:NAD+ oxidoreductase (EC 1.2.1.29), encoded by SGB_006__k141_51712_1. KEGG R02655; MetaNetX MNXR105348.
- H2O + NAD + 4-Hydroxyphenylacetaldehyde ⇌ 2 H+ + NADH + 4-Hydroxyphenylacetate in the cytosol. 4-Hydroxyphenylacetaldehyde:NAD+ oxidoreductase (EC 1.2.1.5), encoded by SGB_006__k141_51712_1. MetaNetX MNXR95004.
- H2O + NAD + Protocatechuatealdehyde ⇌ 2 H+ + NADH + Homoprotocatechuate in the cytosol. 3,4-Dihydroxyphenylacetaldehyde:NAD+ oxidoreductase (EC 1.2.1.3), encoded by SGB_006__k141_11288_1 or SGB_006__k141_14579_1 or SGB_006__k141_28413_9 or SGB_006__k141_37182_3 or SGB_006__k141_39141_5 or SGB_006__k141_42288_2 or SGB_006__k141_51712_3. KEGG R03300; MetaNetX MNXR94831.
- H2O + NAD + Cuminaldehyde ⇌ 2 H+ + NADH + p-Cumate in the cytosol. p-cumic aldehyde:NAD+ oxidoreductase (EC 1.2.1.29), encoded by SGB_006__k141_51712_1. KEGG R05235; MetaNetX MNXR109411.

Subsystem: (-)-dehydrodiconiferyl alcohol degradation